Parabacteroides distasonis ATCC 8503 (maitevs/proyecto_redes): Valine, leucine, and isoleucine metabolism
Organism: Parabacteroides distasonis ATCC 8503
21 reactions and 13 genes.
The model file names no subsystems; reactions are grouped by the subsystem or pathway that their identifiers have in BiGG, VMH, KEGG or MetaCyc, so a group may be only a fragment of its pathway.

1. 3-isopropylmalate dehydrogenase (EC 1.1.1.85) (IPMDr)
   3-Carboxy-2-hydroxy-4-methylpentanoate + NAD+ ⇌ 3-Carboxy-4-methyl-2-oxopentanoate + H+ + NADH  (cytosol)
   Genes: 435591.13.2042.peg

2. 2-Oxo-4-methyl-3-carboxypentanoate decarboxylation (OMCDC), EC 1.1.1.85
   3-Carboxy-4-methyl-2-oxopentanoate + H+ → 4-methyl-2-oxopentanoate + CO2  (cytosol)

3. Leucine Transaminase (LEUTA), EC 2.6.1.42, 2.6.1.6, 2.6.1.67
   2-Oxoglutarate + L-leucine ⇌ 4-methyl-2-oxopentanoate + L-glutamate  (cytosol)
   Genes: 435591.13.1768_18.peg

4. Isoleucine Transaminase (ILETA), EC 2.6.1.42
   2-Oxoglutarate + L-isoleucine ⇌ 3-methyl-2-oxopentanoate + L-glutamate  (cytosol)
   Genes: 435591.13.1768_18.peg

5. Valine Transaminase (VALTA), EC 2.6.1.42, 2.6.1.6
   2-Oxoglutarate + L-valine ⇌ 3-methyl-2-oxobutanoate + L-glutamate  (cytosol)
   Genes: 435591.13.1768_18.peg

6. 3-methyl-2-oxobutanoate synthase (3MOBS)
   3-Carboxy-3-hydroxy-4-methylpentanoate + CoA + H+ ⇌ 3-methyl-2-oxobutanoate + Acetyl-CoA + H2O  (cytosol)
   Genes: 435591.13.2048.peg

7. Citramalate synthase (CITRAMALS)
   Acetyl-CoA + H2O + Pyruvate → (R)-2-Methylmalate + CoA + H+  (cytosol)
   Genes: 435591.13.2045.peg

8. 3-isopropylmalate dehydratase (IPPMIa), EC 4.2.1.33
   3-Carboxy-2-hydroxy-4-methylpentanoate ⇌ 2-Isopropylmaleate + H2O  (cytosol)
   Genes: 435591.13.2046_16.peg or 435591.13.2047_15.peg

9. 2-isopropylmalate hydratase (IPPMIb), EC 4.2.1.33
   2-Isopropylmaleate + H2O ⇌ 3-Carboxy-3-hydroxy-4-methylpentanoate  (cytosol)
   Genes: 435591.13.2046_16.peg or 435591.13.2047_15.peg

10. Ketol-acid reductoisomerase (2,3-dihydroxy-3-methylbutanoate) (KARA1), EC 1.1.1.383, 1.1.1.86
   (R)-2,3-Dihydroxy-3-methylbutanoate + NADP+ ⇌ (S)-2-Acetolactate + H+ + NADPH  (cytosol)
   Genes: 435591.13.2053.peg

11. (S)-2-Acetolactate isomerase (ALACI)
   (S)-2-Acetolactate ⇌ 2-Oxo-3-hydroxyisovalerate  (cytosol)
   Genes: 435591.13.2053.peg

12. Ketol-acid reductoisomerase (2,3-dihydroxy-3-methylbutanoate) (KARA3)
   (R)-2,3-Dihydroxy-3-methylbutanoate + NADP+ ⇌ 2-Oxo-3-hydroxyisovalerate + H+ + NADPH  (cytosol)
   Genes: 435591.13.2053.peg

13. Dihydroxy-acid dehydratase (2,3-dihydroxy-3-methylbutanoate) (DHAD1), EC 4.2.1.9
   (R)-2,3-Dihydroxy-3-methylbutanoate → 3-methyl-2-oxobutanoate + H2O  (cytosol)
   Genes: 435591.13.165.peg or 435591.13.2057.peg

14. L-Threonine Deaminase (THRD_L), EC 4.3.1.19
   L-threonine → 2-Oxobutanoate + Ammonium  (cytosol)
   Genes: 435591.13.1965_1.peg

15. (S)-2-Aceto-2-hydroxybutanoate pyruvate-lyase (carboxylating) (ACHBPL)
   2-Oxobutanoate + Hydroxy ethyl Thiamin diphosphate ⇌ (S)-2-Aceto-2-hydroxybutanoate + Thiamine diphosphate  (cytosol)
   Genes: 435591.13.2055_7.peg or 435591.13.2056_6.peg

16. (S)-2-Aceto-2-hydroxybutanoate isomerase (2AHBUTI)
   (S)-2-Aceto-2-hydroxybutanoate ⇌ (R)-3-Hydroxy-3-methyl-2-oxopentanoate  (cytosol)
   Genes: 435591.18.peg.2101

17. (R)-2,3-Dihydroxy-3-methylpentanoate:NADP+ oxidoreductase (23DHMPO)
   (R)-2,3-Dihydroxy-3-methylpentanoate + NADP+ ⇌ (R)-3-Hydroxy-3-methyl-2-oxopentanoate + H+ + NADPH  (cytosol)
   Genes: 435591.18.peg.2101

18. Ketol-acid reductoisomerase (2-Acetolactate) (KARA2), EC 1.1.1.86
   (S)-2-Aceto-2-hydroxybutanoate + H+ + NADPH ⇌ (R)-2,3-Dihydroxy-3-methylpentanoate + NADP+  (cytosol)
   Genes: 435591.13.2053.peg

19. Dihydroxy-acid dehydratase (2,3-dihydroxy-3-methylpentanoate) (DHAD2), EC 4.2.1.9
   (R)-2,3-Dihydroxy-3-methylpentanoate → 3-methyl-2-oxopentanoate + H2O  (cytosol)
   Genes: 435591.13.165.peg or 435591.13.2057.peg

20. Valine oxidation by gut bacteria (VALO)
   4 H2O + 5 L-valine → CO2 + H+ + 6 Isobutyrate, 2-Methylpropanoate + 5 Ammonium  (cytosol)

21. Leucine oxidation by gut bacteria (LEUO)
   2 H2O + 3 L-leucine → CO2 + 2 Isocaproate + Isopentanoate + 3 Ammonium  (cytosol)

Genes: 435591.13.2048.peg, 435591.13.2055_7.peg, 435591.13.2056_6.peg, 435591.13.2042.peg, 435591.13.2046_16.peg, 435591.13.2047_15.peg, 435591.18.peg.2101, 435591.13.2053.peg, 435591.13.1768_18.peg, 435591.13.165.peg, 435591.13.2057.peg, 435591.13.1965_1.peg, 435591.13.2045.peg